Pathway: Metabolic pathways - Aristolochia californica (part 5 of 8)
KEGG pathway acak01100
Organism: Aristolochia californica (Eukaryotes > Plants > other Core angiosperms > Birthwort family)
The steps and any description are KEGG's general ones. This genome's genes are matched to them by orthology.
Only part of this genome's gene assignments is listed here.

[Further reactions]
* (22S)-22-Hydroxycampest-4-en-3-one <=> 22alpha-Hydroxy-5alpha-campestan-3-one. (22S)-22-Hydroxycampest-4-en-3-one + NADPH + H+ <=> 22alpha-Hydroxy-5alpha-campestan-3-one + NADP+ (R07447, EC 1.3.1.22). Catalysed by steroid 5-alpha-reductase: 137965986.
* 6-Deoxotyphasterol <=> 6-Deoxocastasterone. 6-Deoxotyphasterol + NADPH + H+ + Oxygen <=> 6-Deoxocastasterone + NADP+ + H2O (R07474, EC 1.14.-.-). Catalysed by typhasterol/6-deoxotyphasterol 2alpha-hydroxylase: 137956661.
* Oxaloacetate <=> Phosphoenolpyruvate. ATP + Oxaloacetate <=> ADP + Phosphoenolpyruvate + CO2 (R00341, EC 4.1.1.49). Catalysed by phosphoenolpyruvate carboxykinase (ATP): 137953733.
* (6Z,9Z,12Z,15Z,18Z,21Z)-3-Oxotetracosahexaenoyl-CoA => (4Z,7Z,10Z,13Z,16Z,19Z)-Docosahexaenoyl-CoA. (4Z,7Z,10Z,13Z,16Z,19Z)-Docosahexaenoyl-CoA + Acetyl-CoA <=> CoA + (6Z,9Z,12Z,15Z,18Z,21Z)-3-Oxotetracosahexaenoyl-CoA (R07937, EC 2.3.1.16). Catalysed by acetyl-CoA acyltransferase 1: 137943737, 137954966.
* (6Z,9Z,12Z,15Z,18Z)-3-Oxotetracosapentaenoyl-CoA => (4Z,7Z,10Z,13Z,16Z)-Docosapentaenoyl-CoA. (4Z,7Z,10Z,13Z,16Z)-Docosapentaenoyl-CoA + Acetyl-CoA <=> CoA + (6Z,9Z,12Z,15Z,18Z)-3-Oxotetracosapentaenoyl-CoA (R07953, EC 2.3.1.16). Catalysed by acetyl-CoA acyltransferase 1: 137943737, 137954966.
* Sirohydrochlorin <=> Siroheme. Siroheme + 2 H+ <=> Fe2+ + Sirohydrochlorin (R02864, EC 4.99.1.4). Catalysed by sirohydrochlorin ferrochelatase: 137941799.
* N-Acetyl-L-citrulline <=> L-Citrulline. N-Acetyl-L-citrulline + H2O <=> Acetate + L-Citrulline (R09107, EC 3.5.1.16). Catalysed by acetylornithine deacetylase: 137948301.
* (S)-Cheilanthifoline <=> Stylopine. (S)-Cheilanthifoline + [Reduced NADPH---hemoprotein reductase] + Oxygen <=> Stylopine + [Oxidized NADPH---hemoprotein reductase] + 2 H2O (R04690, EC 1.14.19.64). Catalysed by (S)-stylopine/(S)-canadine/(S)-nandinine synthase: 137940221, 137942891, 137942892.
* Indoleglycerol phosphate <=> Indole. Indoleglycerol phosphate <=> Indole + D-Glyceraldehyde 3-phosphate (R02340, EC 4.2.1.20). Catalysed by tryptophan synthase beta chain: 137940002.
* 3-Methyl-2-oxobutanoic acid <=> 2-Dehydropantoate. 5,10-Methylenetetrahydrofolate + 3-Methyl-2-oxobutanoic acid + H2O <=> Tetrahydrofolate + 2-Dehydropantoate (R01226, EC 2.1.2.11). Catalysed by 3-methyl-2-oxobutanoate hydroxymethyltransferase: 137955806.
* Pantetheine 4'-phosphate <=> Dephospho-CoA. ATP + Pantetheine 4'-phosphate <=> Diphosphate + Dephospho-CoA (R03035, EC 2.7.7.3). Catalysed by pantetheine-phosphate adenylyltransferase: 137950707.
* 3-Dehydroquinate <=> 3-Dehydroshikimate. 3-Dehydroquinate <=> 3-Dehydroshikimate + H2O (R03084, EC 4.2.1.10). Catalysed by 3-dehydroquinate dehydratase / shikimate dehydrogenase: 137955355.
* 3-Dehydroshikimate <=> Shikimate. Shikimate + NADP+ <=> 3-Dehydroshikimate + NADPH + H+ (R02413, EC 1.1.1.25). Catalysed by 3-dehydroquinate dehydratase / shikimate dehydrogenase: 137955355.
* Shikimate <=> Shikimate 3-phosphate. ATP + Shikimate <=> ADP + Shikimate 3-phosphate (R02412, EC 2.7.1.71). Catalysed by shikimate kinase: 137936764.
* Acetate <=> Acetyl-CoA. ATP + Acetate + CoA <=> AMP + Diphosphate + Acetyl-CoA (R00235, EC 6.2.1.1). Catalysed by acetate/butyrate---CoA ligase: 137955437.
* 2-Oxo-3-hydroxy-4-phosphobutanoate <=> O-Phospho-4-hydroxy-L-threonine. O-Phospho-4-hydroxy-L-threonine + 2-Oxoglutarate <=> 2-Oxo-3-hydroxy-4-phosphobutanoate + L-Glutamate (R05085, EC 2.6.1.52). Catalysed by phosphoserine aminotransferase: 137960371.
* Pyridoxine phosphate <=> Pyridoxal phosphate. Pyridoxine phosphate + Oxygen <=> Hydrogen peroxide + Pyridoxal phosphate (R00278, EC 1.4.3.5). Catalysed by pyridoxamine 5'-phosphate oxidase: 137948893.
* (R)-5-Phosphomevalonate <=> (R)-5-Diphosphomevalonate. ATP + (R)-5-Phosphomevalonate <=> ADP + (R)-5-Diphosphomevalonate (R03245, EC 2.7.4.2). Catalysed by phosphomevalonate kinase: 137944820.
* IMP <=> Inosine. IMP + H2O <=> Inosine + Orthophosphate (R01126, EC 3.1.3.5). Catalysed by 5'/3'-nucleotidase: 137946024.
* AMP <=> Adenosine. AMP + H2O <=> Adenosine + Orthophosphate (R00183, EC 3.1.3.5). Catalysed by 5'/3'-nucleotidase: 137946024.
* Hypoxanthine <=> Xanthine. Hypoxanthine + NAD+ + H2O <=> Xanthine + NADH + H+ (R01768, EC 1.17.1.4). Catalysed by xanthine dehydrogenase/oxidase: 137940555.
* Hypoxanthine <=> Xanthine. Hypoxanthine + Oxygen + H2O <=> Xanthine + Hydrogen peroxide (R01769, EC 1.17.3.2). Catalysed by xanthine dehydrogenase/oxidase: 137940555.
* 2-trans,6-trans-Farnesal <=> Farnesoic acid. 2-trans,6-trans-Farnesal + NAD+ + H2O <=> Farnesoic acid + NADH + H+ (R08146, EC 1.2.1.3). Catalysed by aldehyde dehydrogenase (NAD+): 137940371, 137958842.
* Carbamoyl phosphate <=> N-Carbamoyl-L-aspartate. Carbamoyl phosphate + L-Aspartate <=> Orthophosphate + N-Carbamoyl-L-aspartate (R01397, EC 2.1.3.2). Catalysed by aspartate carbamoyltransferase catalytic subunit: 137944261.
* N-Carbamoyl-L-aspartate <=> (S)-Dihydroorotate. (S)-Dihydroorotate + H2O <=> N-Carbamoyl-L-aspartate (R01993, EC 3.5.2.3). Catalysed by dihydroorotase: 137945774.
* (S)-Dihydroorotate <=> Orotate. (S)-Dihydroorotate + Quinone <=> Orotate + Hydroquinone (R01868, EC 1.3.5.2). Catalysed by dihydroorotate dehydrogenase: 137938793.
* Orotate + 5-Phospho-alpha-D-ribose 1-diphosphate <=> Orotidine 5'-phosphate. Orotidine 5'-phosphate + Diphosphate <=> Orotate + 5-Phospho-alpha-D-ribose 1-diphosphate (R01870, EC 2.4.2.10). Catalysed by uridine monophosphate synthetase: 137949758.
* Orotidine 5'-phosphate <=> UMP. Orotidine 5'-phosphate <=> UMP + CO2 (R00965, EC 4.1.1.23). Catalysed by uridine monophosphate synthetase: 137949758.
* (Gal)2 (GlcNAc)2 (S)2 <=> (Gal)1 (GlcNAc)2 (S)2. G01977 + H2O <=> G13073 + D-Galactose (R07807, EC 3.2.1.23). Catalysed by beta-galactosidase: 137945521.
* (2R)-3-Sulfolactate <=> 3-Sulfopyruvate. (2R)-3-Sulfolactate + NAD+ <=> 3-Sulfopyruvate + NADH + H+ (R07136, EC 1.1.1.37). Catalysed by malate dehydrogenase: 137933974, 137962094; malate dehydrogenase: 137940304, 137951343, 137951614, 137962523.
* p-Coumaroyl-CoA <=> Naringenin chalcone. p-Coumaroyl-CoA + 3 Malonyl-CoA <=> Naringenin chalcone + 4 CoA + 3 CO2 (R01613, EC 2.3.1.74). Catalysed by chalcone synthase: 137962109.
* L-Tyrosine <=> 3-(4-Hydroxyphenyl)pyruvate. L-Tyrosine + 2-Oxoglutarate <=> 3-(4-Hydroxyphenyl)pyruvate + L-Glutamate (R00734, EC 2.6.1.1, 2.6.1.9). Catalysed by aspartate aminotransferase, chloroplastic: 137945457; histidinol-phosphate aminotransferase: 137955679; aspartate aminotransferase, cytoplasmic: 137950096; aspartate aminotransferase, mitochondrial: 137961962; bifunctional aspartate aminotransferase and glutamate/aspartate-prephenate aminotransferase: 137936519.
* 4-Maleylacetoacetate <=> 4-Fumarylacetoacetate (R03181, EC 5.2.1.2). Catalysed by maleylacetoacetate isomerase: 137945789.
* 4-Fumarylacetoacetate <=> Acetoacetate + Fumarate. Acetoacetate + Fumarate <=> 4-Fumarylacetoacetate + H2O (R01364, EC 3.7.1.2). Catalysed by fumarylacetoacetase: 137941440.
* L-Aspartate <=> beta-Alanine. L-Aspartate <=> beta-Alanine + CO2 (R00489, EC 4.1.1.15). Catalysed by glutamate decarboxylase: 137955596.
* L-Tyrosine <=> N-Hydroxy-L-tyrosine. L-Tyrosine + Oxygen + [Reduced NADPH---hemoprotein reductase] <=> N-Hydroxy-L-tyrosine + [Oxidized NADPH---hemoprotein reductase] + H2O (R00730, EC 1.14.14.36). Catalysed by tyrosine N-monooxygenase: 137966491.
* N-Hydroxy-L-tyrosine <=> N,N-Dihydroxy-L-tyrosine. N-Hydroxy-L-tyrosine + Oxygen + [Reduced NADPH---hemoprotein reductase] <=> N,N-Dihydroxy-L-tyrosine + [Oxidized NADPH---hemoprotein reductase] + H2O (R04460, EC 1.14.14.36). Catalysed by tyrosine N-monooxygenase: 137966491.
* N,N-Dihydroxy-L-tyrosine <=> (E)-4-Hydroxyphenylacetaldoxime. N,N-Dihydroxy-L-tyrosine <=> (E)-4-Hydroxyphenylacetaldehyde oxime + CO2 + H2O (R07190, EC 1.14.14.36). Catalysed by tyrosine N-monooxygenase: 137966491.
* Dephospho-CoA <=> CoA. ATP + Dephospho-CoA <=> ADP + CoA (R00130, EC 2.7.1.24). Catalysed by dephospho-CoA kinase: 137956749.
* Sarcosine <=> Glycine. Sarcosine + H2O + Oxygen <=> Glycine + Formaldehyde + Hydrogen peroxide (R00610, EC 1.5.3.1). Catalysed by sarcosine oxidase / L-pipecolate oxidase: 137940174.
* (S)-Norcoclaurine <=> (S)-Coclaurine. S-Adenosyl-L-methionine + (S)-Norcoclaurine <=> S-Adenosyl-L-homocysteine + (S)-Coclaurine (R05123, EC 2.1.1.128). Catalysed by (RS)-norcoclaurine 6-O-methyltransferase: 137942562, 137943742, 137943766, 137957057, 137957072.
* 3'-Hydroxy-N-methyl-(S)-coclaurine <=> (S)-Reticuline. S-Adenosyl-L-methionine + 3'-Hydroxy-N-methyl-(S)-coclaurine <=> S-Adenosyl-L-homocysteine + (S)-Reticuline + H+ (R03832, EC 2.1.1.116). Catalysed by 3'-hydroxy-N-methyl-(S)-coclaurine 4'-O-methyltransferase: 137962104.
* Spermine <=> 3-Aminopropanal. Spermine + Oxygen + H2O <=> Spermidine + 3-Aminopropanal + Hydrogen peroxide (R09076, EC 1.5.3.16). Catalysed by polyamine oxidase: 137941757.
* 3-Aminopropanal <=> beta-Alanine. 3-Aminopropanal + NAD+ + H2O <=> beta-Alanine + NADH + H+ (R00904, EC 1.2.1.3). Catalysed by aldehyde dehydrogenase (NAD+): 137940371, 137958842; aldehyde dehydrogenase family 7 member A1: 137960103.
* 8-Amino-7-(carboxyamino)nonanoate <=> Dethiobiotin. 8-Amino-7-(carboxyamino)nonanoate + ATP <=> Dethiobiotin + ADP + Orthophosphate (R12934, EC 6.3.3.3). Catalysed by bifunctional dethiobiotin synthetase / spermidine---8-amino-7-oxononanoate transaminase: 137950149.
* N-Acetyl-alpha-D-galactosamine 1-phosphate <=> UDP-N-acetyl-D-galactosamine. UTP + N-Acetyl-alpha-D-galactosamine 1-phosphate <=> Diphosphate + UDP-N-acetyl-D-galactosamine (R10183, EC 2.7.7.83). Catalysed by UDP-N-acetylglucosamine/UDP-N-acetylgalactosamine diphosphorylase: 137952380.
* Testosterone <=> Dihydrotestosterone. Dihydrotestosterone + NADP+ <=> Testosterone + NADPH + H+ (R02497, EC 1.3.1.22). Catalysed by 3-oxo-5-alpha-steroid 4-dehydrogenase 3 / polyprenol reductase: 137934525.
* 1D-myo-Inositol 1,3,4-trisphosphate <=> D-myo-Inositol 3,4-bisphosphate. 1D-myo-Inositol 1,3,4-trisphosphate + H2O <=> D-myo-Inositol 3,4-bisphosphate + Orthophosphate (R03427, EC 3.1.3.57). Catalysed by 3'(2'), 5'-bisphosphate nucleotidase / inositol polyphosphate 1-phosphatase: 137958758.
* 1D-myo-Inositol 3-phosphate <=> myo-Inositol. 1D-myo-Inositol 3-phosphate + H2O <=> myo-Inositol + Orthophosphate (R01187, EC 3.1.3.25). Catalysed by myo-inositol-1(or 4)-monophosphatase: 137953705; inositol-phosphate phosphatase / L-galactose 1-phosphate phosphatase: 137940292; inositol-phosphate phosphatase / L-galactose 1-phosphate phosphatase / histidinol-phosphatase: 137941116.
* N4-Acetylaminobutanal <=> 4-Acetamidobutanoate. N4-Acetylaminobutanal + NAD+ + H2O <=> 4-Acetamidobutanoate + NADH + H+ (R05050, EC 1.2.1.3). Catalysed by aldehyde dehydrogenase (NAD+): 137940371, 137958842; aldehyde dehydrogenase family 7 member A1: 137960103.
* N-Acetylserotonin <=> Melatonin. S-Adenosyl-L-methionine + N-Acetylserotonin <=> S-Adenosyl-L-homocysteine + Melatonin (R03130, EC 2.1.1.4). Catalysed by caffeic acid 3-O-methyltransferase / acetylserotonin O-methyltransferase / flavone 3'-O-methyltransferase: 137948087.
* Oxaloacetate <=> (S)-Malate. (S)-Malate + NADP+ <=> Oxaloacetate + NADPH + H+ (R00343, EC 1.1.1.82). Catalysed by malate dehydrogenase (NADP+): 137949628.
* Sulfite <=> Hydrogen sulfide. Hydrogen sulfide + 6 Oxidized ferredoxin + 3 H2O <=> Sulfite + 6 Reduced ferredoxin + 6 H+ (R00859, EC 1.8.7.1). Catalysed by sulfite reductase (ferredoxin): 137935892.
* (R)-2-Methylmalate <=> 2-Methylmaleate. (R)-2-Methylmalate <=> 2-Methylmaleate + H2O (R03896, EC 4.2.1.35). Catalysed by 3-isopropylmalate/(R)-2-methylmalate dehydratase small subunit: 137934348.
* 2-Methylmaleate <=> D-erythro-3-Methylmalate. 2-Methylmaleate + H2O <=> D-erythro-3-Methylmalate (R03898, EC 4.2.1.35). Catalysed by 3-isopropylmalate/(R)-2-methylmalate dehydratase small subunit: 137934348.
* D-erythro-3-Methylmalate <=> 2-Oxobutanoate. 2-Oxobutanoate + CO2 + NADH + H+ <=> D-erythro-3-Methylmalate + NAD+ (R00994, EC 1.1.1.85). Catalysed by 3-isopropylmalate dehydrogenase: 137952875.
* 2,5-Dioxopentanoate <=> 2-Oxoglutarate. 2,5-Dioxopentanoate + NADP+ + H2O <=> 2-Oxoglutarate + NADPH + H+ (R00264, EC 1.2.1.3). Catalysed by aldehyde dehydrogenase (NAD+): 137940371, 137958842.
* GMP <=> Guanosine. GMP + H2O <=> Guanosine + Orthophosphate (R01227, EC 3.1.3.5). Catalysed by 5'/3'-nucleotidase: 137946024.
* Phenylpyruvate <=> L-Phenylalanine. L-Phenylalanine + 2-Oxoglutarate <=> Phenylpyruvate + L-Glutamate (R00694, EC 2.6.1.1, 2.6.1.9). Catalysed by aspartate aminotransferase, chloroplastic: 137945457; histidinol-phosphate aminotransferase: 137955679; aspartate aminotransferase, cytoplasmic: 137950096; aspartate aminotransferase, mitochondrial: 137961962; bifunctional aspartate aminotransferase and glutamate/aspartate-prephenate aminotransferase: 137936519.
* Choline phosphate <=> CDP-choline. CTP + Choline phosphate <=> Diphosphate + CDP-choline (R01890, EC 2.7.7.15). Catalysed by choline-phosphate cytidylyltransferase: 137933953, 137948262, 137951584, 137953727.
* Phosphatidyl-N-methylethanolamine <=> Phosphatidyl-N-dimethylethanolamine. S-Adenosyl-L-methionine + Phosphatidyl-N-methylethanolamine <=> S-Adenosyl-L-homocysteine + Phosphatidyl-N-dimethylethanolamine (R03424, EC 2.1.1.71). Catalysed by phosphatidyl-N-methylethanolamine N-methyltransferase: 137949488.
* Phosphatidyl-N-dimethylethanolamine <=> Phosphatidylcholine. S-Adenosyl-L-methionine + Phosphatidyl-N-dimethylethanolamine <=> S-Adenosyl-L-homocysteine + Phosphatidylcholine (R01320, EC 2.1.1.71). Catalysed by phosphatidyl-N-methylethanolamine N-methyltransferase: 137949488.
* L-Glutamate 5-semialdehyde <=> L-Glutamate. L-Glutamate 5-semialdehyde + NADP+ + H2O <=> L-Glutamate + NADPH + H+ (R13148, EC 1.2.1.88). Catalysed by 1-pyrroline-5-carboxylate dehydrogenase: 137946004.
* UDP-glucuronate <=> UDP-D-xylose. UDP-glucuronate <=> UDP-D-xylose + CO2 (R01384, EC 4.1.1.35). Catalysed by UDP-glucuronate decarboxylase: 137955280; UDP-apiose/xylose synthase: 137953431, 137958372.
* UDP-6-sulfoquinovose + 1,2-Diacyl-sn-glycerol <=> Sulfoquinovosyldiacylglycerol. UDP-6-sulfoquinovose + 1,2-Diacyl-sn-glycerol <=> Sulfoquinovosyldiacylglycerol + UDP (R06867). Catalysed by sulfoquinovosyltransferase: 137965083.
* O-Acetyl-L-serine + Hydrogen sulfide <=> L-Cysteine. O-Acetyl-L-serine + Hydrogen sulfide <=> L-Cysteine + Acetate (R00897, EC 2.5.1.47). Catalysed by cysteine synthase: 137967081, 137967099, 137967143; L-3-cyanoalanine synthase/ cysteine synthase: 137938600.
* Sphingosine 1-phosphate <=> Ethanolamine phosphate. Sphingosine 1-phosphate <=> Ethanolamine phosphate + Hexadecenal (R06516, EC 4.1.2.27). Catalysed by sphinganine-1-phosphate aldolase: 137952606.
* Betaine aldehyde <=> Betaine. Betaine aldehyde + NAD+ + H2O <=> Betaine + NADH + 2 H+ (R02565, EC 1.2.1.8). Catalysed by betaine-aldehyde dehydrogenase: 137940264; aldehyde dehydrogenase family 7 member A1: 137960103.
* Betaine aldehyde <=> Betaine. Betaine aldehyde + NADP+ + H2O <=> Betaine + NADPH + 2 H+ (R02566, EC 1.2.1.8). Catalysed by betaine-aldehyde dehydrogenase: 137940264; aldehyde dehydrogenase family 7 member A1: 137960103.
* p-Coumaroyl-CoA <=> Isoliquiritigenin. p-Coumaroyl-CoA + 3 Malonyl-CoA + NADPH + H+ <=> Isoliquiritigenin + 4 CoA + 3 CO2 + NADP+ + H2O (R06568, EC 2.3.1.170). Catalysed by chalcone synthase: 137962109.
* GDP-4-dehydro-6-deoxy-D-mannose <=> GDP-L-fucose. GDP-L-fucose + NADP+ <=> GDP-4-dehydro-6-deoxy-D-mannose + NADPH + H+ (R05692, EC 1.1.1.271). Catalysed by GDP-L-fucose synthase: 137961891.
* UDP-glucuronate <=> UDP-D-galacturonate (R01385, EC 5.1.3.6). Catalysed by UDP-glucuronate 4-epimerase: 137945209, 137952173.
* Hexadecanoic acid <=> Palmitoyl-CoA. ATP + Hexadecanoic acid + CoA <=> AMP + Palmitoyl-CoA + Diphosphate (R01280, EC 6.2.1.3). Catalysed by long-chain-fatty-acid---CoA ligase: 137955409.
* Ubiquinone + NADH + H+ => Ubiquinol + NAD+. Ubiquinone + NADH + H+ + 4 H+ <=> Ubiquinol + NAD+ + 4 H+ (R11945, EC 7.1.1.2). Catalysed by NADH dehydrogenase (ubiquinone) Fe-S protein 7: 137945909; NADH dehydrogenase (ubiquinone) flavoprotein 1: 137937068; NADH dehydrogenase (ubiquinone) flavoprotein 2: 137950496.
* (Glc)3 (GlcNAc)2 (Man)9 (PP-Dol)1 + Protein asparagine <=> Dolichyl diphosphate + (Glc)3 (GlcNAc)2 (Man)9 (Asn)1. Protein asparagine + G00008 <=> Dolichyl diphosphate + G00009 (R05976, EC 2.4.99.18). Catalysed by dolichyl-diphosphooligosaccharide---protein glycosyltransferase: 137938146, 137945019, 137952818; dolichyl-diphosphooligosaccharide---protein glycosyltransferase subunit 1 (ribophorin I): 137938706, 137944947, 137959954, 137962923; dolichyl-diphosphooligosaccharide---protein glycosyltransferase subunit 2 (ribophorin II): 137967085; dolichyl-diphosphooligosaccharide---protein glycosyltransferase subunit DAD1/OST2: 137934519; dolichyl-diphosphooligosaccharide---protein glycosyltransferase subunit DDOST/WBP1: 137956650, 137959819.
* ADP + Orthophosphate <=> ATP + H2O. ATP + H2O <=> ADP + Orthophosphate (R00086, EC 3.6.1.15, 3.6.1.5). Catalysed by nucleoside-triphosphatase: 137944803; apyrase: 137958600.
* Plastoquinol + Oxidized plastocyanin => Plastoquinone + Reduced plastocyanin. Plastoquinol + 2 Oxidized plastocyanin + 2 H+ <=> Plastoquinone + 2 Reduced plastocyanin + 4 H+ (R03817, EC 7.1.1.6). Catalysed by cytochrome b6-f complex iron-sulfur subunit: 137965101.
* D-Ribose 5-phosphate + D-Glyceraldehyde 3-phosphate + L-Glutamine <=> Pyridoxal phosphate. D-Ribose 5-phosphate + D-Glyceraldehyde 3-phosphate + L-Glutamine <=> Pyridoxal phosphate + L-Glutamate + 3 H2O + Orthophosphate (R10089, EC 4.3.3.6). Catalysed by pyridoxal 5'-phosphate synthase pdxS subunit: 137946404.
* L-Lysine <=> N6-(L-1,3-Dicarboxypropyl)-L-lysine. N6-(L-1,3-Dicarboxypropyl)-L-lysine + NADP+ + H2O <=> L-Lysine + 2-Oxoglutarate + NADPH + H+ (R00716, EC 1.5.1.8). Catalysed by alpha-aminoadipic semialdehyde synthase: 137956690.
* N6-(L-1,3-Dicarboxypropyl)-L-lysine <=> L-2-Aminoadipate 6-semialdehyde. N6-(L-1,3-Dicarboxypropyl)-L-lysine + NAD+ + H2O <=> L-Glutamate + L-2-Aminoadipate 6-semialdehyde + NADH + H+ (R02313, EC 1.5.1.9). Catalysed by alpha-aminoadipic semialdehyde synthase: 137956690.
* L-2-Aminoadipate 6-semialdehyde <=> L-2-Aminoadipate. L-2-Aminoadipate 6-semialdehyde + NAD+ + H2O <=> L-2-Aminoadipate + NADH + H+ (R03102, EC 1.2.1.31). Catalysed by aldehyde dehydrogenase family 7 member A1: 137960103.
* L-2-Aminoadipate 6-semialdehyde <=> L-2-Aminoadipate. L-2-Aminoadipate 6-semialdehyde + NADP+ + H2O <=> L-2-Aminoadipate + NADPH + H+ (R03103, EC 1.2.1.31). Catalysed by aldehyde dehydrogenase family 7 member A1: 137960103.
* 2-Oxoadipate <=> Glutaryl-CoA. 2-Oxoadipate + CoA + NAD+ <=> Glutaryl-CoA + CO2 + NADH + H+ (R01933, EC 1.2.1.-). Catalysed by dihydrolipoyl dehydrogenase: 137958801.
* Succinyl-CoA <=> Succinate. GTP + Succinate + CoA <=> GDP + Orthophosphate + Succinyl-CoA (R00432, EC 6.2.1.4). Catalysed by succinyl-CoA synthetase beta subunit: 137950052.
* Succinyl-CoA <=> Succinate. ITP + Succinate + CoA <=> IDP + Orthophosphate + Succinyl-CoA (R00727, EC 6.2.1.4). Catalysed by succinyl-CoA synthetase beta subunit: 137950052.
* 3-Oxostearoyl-[acp] <=> (3R)-3-Hydroxyoctadecanoyl-[acyl-carrier protein]. 3-Oxostearoyl-[acp] + NADPH + H+ <=> (3R)-3-Hydroxyoctadecanoyl-[acyl-carrier protein] + NADP+ (R07763, EC 1.1.1.100). Catalysed by 3-oxoacyl-[acyl-carrier protein] reductase: 137962938.
* (3R)-3-Hydroxyoctadecanoyl-[acyl-carrier protein] <=> (2E)-Octadecenoyl-[acp]. (3R)-3-Hydroxyoctadecanoyl-[acyl-carrier protein] <=> (2E)-Octadecenoyl-[acp] + H2O (R07764, EC 2.3.1.-, 4.2.1.-). Catalysed by 3-hydroxyacyl-[acyl-carrier-protein] dehydratase: 137952296.
* (2E)-Octadecenoyl-[acp] <=> Octadecanoyl-[acyl-carrier protein]. (2E)-Octadecenoyl-[acp] + NADH + H+ <=> Octadecanoyl-[acyl-carrier protein] + NAD+ (R07765, EC 1.3.1.9). Catalysed by enoyl-[acyl-carrier protein] reductase I: 137956136.
* Octadecanoyl-[acyl-carrier protein] <=> Octadecanoic acid. Octadecanoyl-[acyl-carrier protein] + H2O <=> Acyl-carrier protein + Octadecanoic acid (R08163, EC 3.1.2.14). Catalysed by fatty acyl-ACP thioesterase A: 137956798.
* Hexadecanoic acid <=> Palmitoyl-CoA. Palmitoyl-CoA + H2O <=> CoA + Hexadecanoic acid (R01274, EC 3.1.2.2, 3.1.2.22). Catalysed by acyl-coenzyme A thioesterase 1/2/4: 137938869; palmitoyl-protein thioesterase: 137933892.
* Retinol <=> Retinal. Retinol + NAD+ <=> Retinal + NADH + H+ (R02124, EC 1.1.1.1). Catalysed by S-(hydroxymethyl)glutathione dehydrogenase / alcohol dehydrogenase: 137941030.
* Hexadecanoic acid <=> 16-Hydroxypalmitate. Hexadecanoic acid + [Reduced NADPH---hemoprotein reductase] + Oxygen <=> 16-Hydroxypalmitate + [Oxidized NADPH---hemoprotein reductase] + H2O (R09451, EC 1.14.14.80). Catalysed by long-chain fatty acid omega-monooxygenase: 137937832.
* CoA <=> Acyl-carrier protein. CoA + Apo-[acyl-carrier protein] <=> Adenosine 3',5'-bisphosphate + Acyl-carrier protein (R01625, EC 2.7.8.-). Catalysed by 4'-phosphopantetheinyl transferase: 137955459.
* Hexadecenoyl-[acyl-carrier protein] <=> (9Z)-Hexadecenoic acid. Hexadecenoyl-[acyl-carrier protein] + H2O <=> Acyl-carrier protein + (9Z)-Hexadecenoic acid (R08162, EC 3.1.2.14). Catalysed by fatty acyl-ACP thioesterase A: 137956798.
* Acetyl-CoA <=> Malonyl-CoA. Malonyl-CoA <=> Acetyl-CoA + CO2 (R00233, EC 4.1.1.9). Catalysed by malonyl-CoA decarboxylase: 137952857.
* Malonyl-CoA <=> Very-long-chain 3-oxoacyl-CoA. Very-long-chain acyl-CoA + Malonyl-CoA <=> Very-long-chain 3-oxoacyl-CoA + CO2 + CoA (R10825, EC 2.3.1.199). Catalysed by 3-ketoacyl-CoA synthase: 137955701, 137955755, 137956057, 137965488, 137965840.
* Acetoacetyl-CoA <=> (S)-3-Hydroxybutanoyl-CoA. (S)-3-Hydroxybutanoyl-CoA + NADP+ <=> Acetoacetyl-CoA + NADPH + H+ (R01976, EC 1.1.1.157). Catalysed by 3-hydroxybutyryl-CoA dehydrogenase: 137953680.
* beta-Sitosterol <=> Stigmasterol. beta-Sitosterol + NADPH + H+ + Oxygen <=> Stigmasterol + NADP+ + 2 H2O (R07489, EC 1.14.19.41). Catalysed by sterol 22-desaturase: 137934224.
* 24-epi-Campesterol <=> Brassicasterol. 24-epi-Campesterol + NADPH + H+ + Oxygen <=> Brassicasterol + NADP+ + 2 H2O (R11097, EC 1.14.19.41). Catalysed by sterol 22-desaturase: 137934224.
* Carnosine <=> beta-Alanyl-N(pi)-methyl-L-histidine. S-Adenosyl-L-methionine + Carnosine <=> S-Adenosyl-L-homocysteine + beta-Alanyl-N(pi)-methyl-L-histidine (R02144, EC 2.1.1.22). Catalysed by carnosine N-methyltransferase: 137951543.
* Methylmalonate <=> (R)-Methylmalonyl-CoA. Methylmalonate + CoA + ATP <=> (R)-Methylmalonyl-CoA + AMP + Diphosphate (R03383, EC 6.2.1.-). Catalysed by malonyl-CoA/methylmalonyl-CoA synthetase: 137949736.
* Propanoyl-CoA <=> 2-Methylacetoacetyl-CoA. Propanoyl-CoA + Acetyl-CoA <=> CoA + 2-Methylacetoacetyl-CoA (R00927, EC 2.3.1.16). Catalysed by acetyl-CoA acyltransferase 1: 137943737, 137954966.
* Propanoyl-CoA <=> Enzyme N6-(S-propyldihydrolipoyl)lysine. Propanoyl-CoA + Enzyme N6-(dihydrolipoyl)lysine <=> CoA + Enzyme N6-(S-propyldihydrolipoyl)lysine (R10998, EC 2.3.1.168). Catalysed by 2-oxoisovalerate dehydrogenase E2 component (dihydrolipoyl transacylase): 137958539.
* L-Glutamate <=> L-Glutamine. L-Glutamine + H2O <=> L-Glutamate + Ammonia (R00256, EC 6.3.5.5). Catalysed by carbamoyl-phosphate synthase large subunit: 137952980.
* 2-Oxoglutaramate <=> 2-Oxoglutarate. 2-Oxoglutaramate + H2O <=> 2-Oxoglutarate + Ammonia (R00269, EC 3.5.1.3). Catalysed by omega-amidase: 137959037.
* L-Glutamate <=> (S)-1-Pyrroline-5-carboxylate. (S)-1-Pyrroline-5-carboxylate + NAD+ + 2 H2O <=> L-Glutamate + NADH + H+ (R00707, EC 1.2.1.88). Catalysed by 1-pyrroline-5-carboxylate dehydrogenase: 137946004.
* 2-Oxoglutarate <=> L-Glutamate. L-Glutamate + NAD+ + H2O <=> 2-Oxoglutarate + Ammonia + NADH + H+ (R00243, EC 1.4.1.3). Catalysed by glutamate dehydrogenase (NAD(P)+): 137933901.
* Glyoxylate <=> Glycolate. Glycolate + NADP+ <=> Glyoxylate + NADPH + H+ (R00465, EC 1.1.1.79). Catalysed by glyoxylate/hydroxypyruvate reductase: 137944330.
* (4R)-4-Hydroxy-2-oxoglutarate <=> L-erythro-4-Hydroxyglutamate. L-erythro-4-Hydroxyglutamate + 2-Oxoglutarate <=> (4R)-4-Hydroxy-2-oxoglutarate + L-Glutamate (R05052, EC 2.6.1.1). Catalysed by aspartate aminotransferase, chloroplastic: 137945457; aspartate aminotransferase, cytoplasmic: 137950096; aspartate aminotransferase, mitochondrial: 137961962.
* L-erythro-4-Hydroxyglutamate <=> L-1-Pyrroline-3-hydroxy-5-carboxylate. L-1-Pyrroline-3-hydroxy-5-carboxylate + NAD+ + 2 H2O <=> L-erythro-4-Hydroxyglutamate + NADH + H+ (R04444, EC 1.2.1.88). Catalysed by 1-pyrroline-5-carboxylate dehydrogenase: 137946004.
* L-erythro-4-Hydroxyglutamate <=> L-1-Pyrroline-3-hydroxy-5-carboxylate. L-1-Pyrroline-3-hydroxy-5-carboxylate + NADP+ + 2 H2O <=> L-erythro-4-Hydroxyglutamate + NADPH + H+ (R04445, EC 1.2.1.88). Catalysed by 1-pyrroline-5-carboxylate dehydrogenase: 137946004.
* L-erythro-4-Hydroxyglutamate <=> L-4-Hydroxyglutamate semialdehyde. L-erythro-4-Hydroxyglutamate + NADH + H+ <=> L-4-Hydroxyglutamate semialdehyde + NAD+ + H2O (R05051, EC 1.2.1.88). Catalysed by 1-pyrroline-5-carboxylate dehydrogenase: 137946004.
* Pyridoxine <=> Pyridoxine phosphate. ATP + Pyridoxine <=> ADP + Pyridoxine phosphate (R01909, EC 2.7.1.35). Catalysed by pyridoxine kinase: 137941438.
* Pyridoxine <=> Pyridoxine phosphate. Pyridoxine + Orthophosphate <=> Pyridoxine phosphate + H2O (R01911, EC 3.1.3.74). Catalysed by pyridoxal phosphate phosphatase PHOSPHO2: 137945802.
* Hydrogen cyanide + L-Cysteine <=> 3-Cyano-L-alanine. L-Cysteine + Hydrogen cyanide <=> Hydrogen sulfide + 3-Cyano-L-alanine (R03524, EC 4.4.1.9). Catalysed by L-3-cyanoalanine synthase/ cysteine synthase: 137938600.
* 3-Cyano-L-alanine <=> L-Aspartate. 3-Cyano-L-alanine + 2 H2O <=> L-Aspartate + Ammonia (R00486, EC 3.5.5.4). Catalysed by beta-cyano-L-alanine hydratase/nitrilase: 137959009.
* Acetate <=> Acetyl adenylate. ATP + Acetate <=> Diphosphate + Acetyl adenylate (R00316, EC 6.2.1.1). Catalysed by acetate/butyrate---CoA ligase: 137955437.
* Acetyl adenylate <=> Acetyl-CoA. Acetyl adenylate + CoA <=> AMP + Acetyl-CoA (R00236, EC 6.2.1.1). Catalysed by acetate/butyrate---CoA ligase: 137955437.
* Acetaldehyde <=> Acetate. Acetaldehyde + NAD+ + H2O <=> Acetate + NADH + H+ (R00710, EC 1.2.1.3). Catalysed by aldehyde dehydrogenase (NAD+): 137940371, 137958842; aldehyde dehydrogenase family 7 member A1: 137960103.
* (R)-Lactate <=> Methylglyoxal. (R)-Lactate <=> Methylglyoxal + H2O (R09796, EC 4.2.1.130). Catalysed by D-lactate dehydratase: 137944062, 137948979.
* Pyruvate <=> (R)-Lactate. (R)-Lactate + 2 Ferricytochrome c <=> Pyruvate + 2 Ferrocytochrome c + 2 H+ (R00197, EC 1.1.2.4). Catalysed by D-lactate dehydrogenase (cytochrome): 137967167.
* Pyruvate <=> Acetyl-CoA. Pyruvate + CoA + NAD+ <=> Acetyl-CoA + CO2 + NADH + H+ (R00209, EC 1.2.1.104). Catalysed by pyruvate dehydrogenase E1 component subunit alpha: 137934498, 137948787; dihydrolipoyl dehydrogenase: 137958801; pyruvate dehydrogenase E2 component (dihydrolipoyllysine-residue acetyltransferase): 137958371.
* Pyruvate <=> (S)-Lactate. (S)-Lactate + NAD+ <=> Pyruvate + NADH + H+ (R00703, EC 1.1.1.27). Catalysed by L-lactate dehydrogenase: 137933966.
* Pyruvate <=> L-Cysteine. L-Cysteine + H2O <=> Hydrogen sulfide + Pyruvate + Ammonia (R00782, EC 4.4.1.28). Catalysed by L-cysteine desulfhydrase: 137955763.
* L-Cysteate <=> 3-Sulfopyruvate. L-Cysteate + 2-Oxoglutarate <=> 3-Sulfopyruvate + L-Glutamate (R02433, EC 2.6.1.1). Catalysed by aspartate aminotransferase, chloroplastic: 137945457; aspartate aminotransferase, cytoplasmic: 137950096; aspartate aminotransferase, mitochondrial: 137961962.
* Pyruvate <=> Mercaptopyruvate. Mercaptopyruvate + Thioredoxin <=> Hydrogen sulfide + Pyruvate + Thioredoxin disulfide (R03105, EC 2.8.1.2). Catalysed by thiosulfate/3-mercaptopyruvate sulfurtransferase: 137952942.
* D-Cysteine <=> Pyruvate. D-Cysteine + H2O <=> Hydrogen sulfide + Ammonia + Pyruvate (R01874, EC 4.4.1.15). Catalysed by D-cysteine desulfhydrase: 137959855.
* 3-Sulfinylpyruvate <=> 3-Sulfino-L-alanine. 3-Sulfino-L-alanine + 2-Oxoglutarate <=> 3-Sulfinylpyruvate + L-Glutamate (R02619, EC 2.6.1.1). Catalysed by aspartate aminotransferase, chloroplastic: 137945457; aspartate aminotransferase, cytoplasmic: 137950096; aspartate aminotransferase, mitochondrial: 137961962.
* 3-Sulfino-L-alanine <=> Hypotaurine. 3-Sulfino-L-alanine <=> Hypotaurine + CO2 (R02466, EC 4.1.1.15). Catalysed by glutamate decarboxylase: 137955596.
* Taurine <=> L-Cysteate. L-Cysteate <=> Taurine + CO2 (R01682, EC 4.1.1.15). Catalysed by glutamate decarboxylase: 137955596.
* Mercaptopyruvate <=> L-Cysteine. L-Cysteine + 2-Oxoglutarate <=> Mercaptopyruvate + Glutamate (R00896, EC 2.6.1.1). Catalysed by aspartate aminotransferase, chloroplastic: 137945457; aspartate aminotransferase, cytoplasmic: 137950096; aspartate aminotransferase, mitochondrial: 137961962.
* Phosphoenolpyruvate <=> Pyruvate. Nucleoside triphosphate + Pyruvate <=> NDP + Phosphoenolpyruvate (R02320, EC 2.7.1.40). Catalysed by pyruvate kinase: 137934722.
* Oxaloacetate <=> L-Aspartate. L-Aspartate + H2O + Oxygen <=> Oxaloacetate + Ammonia + Hydrogen peroxide (R00357, EC 1.4.3.16). Catalysed by L-aspartate oxidase: 137937710.
* Glyoxylate <=> Glycolate. Glycolate + NAD+ <=> Glyoxylate + NADH + H+ (R00717, EC 1.1.1.29). Catalysed by glycerate dehydrogenase: 137944201.
